# Cardiolipin Biosynthesis CL(14:0/16:0/16:1(9Z)/18:3(9Z,12Z,15Z)) (SMP0082814, PW083832)

Organism: Caenorhabditis elegans
Category: Metabolite Pathway / Metabolic

## Summary
Cardiolipin (CL) is an important component of the inner mitochondrial membrane where it constitutes about 20% of the total lipid composition. It is essential for the optimal function of numerous enzymes that are involved in mitochondrial energy metabolism (Wikipedia). Cardiolipin biosynthesis occurs mainly in the mitochondria, but there also exists an alternative synthesis route for CDP-diacylglycerol that takes place in the endoplasmic reticulum. This second route may supplement this pathway. All membrane-localized enzymes are coloured dark green in the image. First, dihydroxyacetone phosphate (or glycerone phosphate) from glycolysis is used by the cytosolic enzyme glycerol-3-phosphate dehydrogenase [NAD(+)] to synthesize sn-glycerol 3-phosphate. Second, the mitochondrial outer membrane enzyme glycerol-3-phosphate acyltransferase esterifies an acyl-group to the sn-1 position of sn-glycerol 3-phosphate to form 1-acyl-sn-glycerol 3-phosphate (lysophosphatidic acid or LPA). Third, the enzyme 1-acyl-sn-glycerol-3-phosphate acyltransferase converts LPA into phosphatidic acid (PA or 1,2-diacyl-sn-glycerol 3-phosphate) by esterifying an acyl-group to the sn-2 position of the glycerol backbone. PA is then transferred to the inner mitochondrial membrane to continue cardiolipin synthesis. Fourth, magnesium-dependent phosphatidate cytidylyltransferase catalyzes the conversion of PA into CDP-diacylglycerol. Fifth, CDP-diacylglycerol--glycerol-3-phosphate 3-phosphatidyltransferase synthesizes phosphatidylglycerophosphate (PGP). Sixth, phosphatidylglycerophosphatase and protein-tyrosine phosphatase dephosphorylates PGP to form phosphatidylglycerol (PG). Last, cardiolipin synthase catalyzes the synthesis of cardiolipin by transferring a phosphatidyl group from a second CDP-diacylglycerol to PG.

## Reactions
1. NADH + Dihydroxyacetone phosphate + Hydrogen Ion => NAD + Glycerol 3-phosphate; catalyst: Glycerol-3-phosphate dehydrogenase [NAD(+)], cytoplasmic (gpdh-2)
2. Tetradecanoyl-CoA + Glycerol 3-phosphate => Coenzyme A + LPA(14:0/0:0); catalyst: Probable glycerol-3-phosphate acyltransferase, mitochondrial (acl-6)
3. Palmityl-CoA + LPA(14:0/0:0) => Coenzyme A + PA(14:0/16:0); catalyst: Putative 1-acyl-sn-glycerol-3-phosphate acyltransferase acl-1 (acl-1)
4. Transport: PA(14:0/16:0) [Mitochondrial Outer Membrane] => PA(14:0/16:0) [Mitochondrial Inner Membrane]
5. Cytidine triphosphate + PA(14:0/16:0) => CDP-DG(14:0/16:0) + Pyrophosphate; catalyst: Phosphatidate cytidylyltransferase (cdgs-1); EC 2.7.7.41
6. CDP-DG(14:0/16:0) + Glycerol 3-phosphate => PGP(14:0/16:0) + Cytidine monophosphate; catalyst: CDP-diacylglycerol--glycerol-3-phosphate 3-phosphatidyltransferase (pgs-1); EC 2.7.8.5
7. PGP(14:0/16:0) + Water => PG(14:0/16:0) + Phosphate; catalyst: Uncharacterized protein (F13D11.3)
8. CDP-DG(16:1(9Z)/18:3(9Z,12Z,15Z)) + PG(14:0/16:0) => Cytidine monophosphate + CL(14:0/16:0/16:1(9Z)/18:3(9Z,12Z,15Z)); catalyst: Probable cardiolipin synthase (CMP-forming) (crls-1)

## Linked pathways
Glycolysis via Dihydroxyacetone phosphate

## Proteins
Probable glycerol-3-phosphate dehydrogenase 2 (gpdh-2, P34517); Probable cardiolipin synthase (CMP-forming) (crls-1, O01916); Uncharacterized protein (F13D11.3, Q19388); CDP-diacylglycerol--glycerol-3-phosphate 3-phosphatidyltransferase (pgs-1, Q9BL79); Phosphatidate cytidylyltransferase (cdgs-1, P53439); Putative 1-acyl-sn-glycerol-3-phosphate acyltransferase acl-1 (acl-1, Q93841); Probable glycerol-3-phosphate acyltransferase, mitochondrial (acl-6, Q22949)

## Metabolites
CDP-DG(14:0/16:0); CDP-DG(16:1(9Z)/18:3(9Z,12Z,15Z)); CL(14:0/16:0/16:1(9Z)/18:3(9Z,12Z,15Z)); Coenzyme A; Cytidine monophosphate; Cytidine triphosphate; Dihydroxyacetone phosphate; Glycerol 3-phosphate; Hydrogen Ion; LPA(14:0/0:0); NAD; NADH; PA(14:0/16:0); PG(14:0/16:0); PGP(14:0/16:0); Palmityl-CoA; Phosphate; Pyrophosphate; Tetradecanoyl-CoA; Water

## References
PMID 22409430, PMID 28978773, PMID 26121959, PMID 7906398, PMID 9851916, PMID 24449268